Pathway: Citrate cycle (TCA cycle) - Enterobacter sp. Crenshaw
KEGG pathway entc00020
Organism: Enterobacter sp. Crenshaw (Prokaryotes > Bacteria > Enterobacteria > Enterobacter)
Derived from the reference map by orthology, which does not show that the pathway is active here.
Only part of this genome's gene assignments is listed here.
Class: Metabolism > Carbohydrate metabolism

The citrate cycle (TCA cycle, Krebs cycle) is an important aerobic pathway for the final steps of the oxidation of carbohydrates and fatty acids. The cycle starts with acetyl-CoA, the activated form of acetate, derived from glycolysis and pyruvate oxidation for carbohydrates and from beta oxidation of fatty acids. The two-carbon acetyl group in acetyl-CoA is transferred to the four-carbon compound of oxaloacetate to form the six-carbon compound of citrate. In a series of reactions two carbons in citrate are oxidized to CO2 and the reaction pathway supplies NADH for use in the oxidative phosphorylation and other metabolic processes. The pathway also supplies important precursor metabolites including 2-oxoglutarate. At the end of the cycle the remaining four-carbon part is transformed back to oxaloacetate. According to the genome sequence data, many organisms seem to lack genes for the full cycle, but contain genes for specific segments.

Citrate cycle, second carbon oxidation, 2-oxoglutarate => oxaloacetate (module M00011, complete in this genome):
1) 2-Oxoglutarate + Enzyme N6-(lipoyl)lysine => [Dihydrolipoyllysine-residue succinyltransferase] S-succinyldihydrolipoyllysine. 2-Oxoglutarate + Thiamin diphosphate <=> 3-Carboxy-1-hydroxypropyl-ThPP + CO2 (R00621, EC 1.2.4.2). Catalysed by 2-oxoglutarate dehydrogenase E1 component: sucA (NWV12_06085). Then: 3-Carboxy-1-hydroxypropyl-ThPP + Enzyme N6-(lipoyl)lysine <=> [Dihydrolipoyllysine-residue succinyltransferase] S-succinyldihydrolipoyllysine + Thiamin diphosphate (R03316, EC 1.2.4.2). Catalysed by 2-oxoglutarate dehydrogenase E1 component: sucA. Alternatively: 2-Oxoglutarate + Enzyme N6-(lipoyl)lysine <=> [Dihydrolipoyllysine-residue succinyltransferase] S-succinyldihydrolipoyllysine + CO2 (R01700, EC 1.2.4.2). Catalysed by 2-oxoglutarate dehydrogenase E1 component: sucA.
2) [Dihydrolipoyllysine-residue succinyltransferase] S-succinyldihydrolipoyllysine <=> Succinyl-CoA + Enzyme N6-(dihydrolipoyl)lysine. Succinyl-CoA + Enzyme N6-(dihydrolipoyl)lysine <=> CoA + [Dihydrolipoyllysine-residue succinyltransferase] S-succinyldihydrolipoyllysine (R02570, EC 2.3.1.61). Catalysed by 2-oxoglutarate dehydrogenase E2 component (dihydrolipoamide succinyltransferase): odhB (NWV12_06090).
3) Enzyme N6-(dihydrolipoyl)lysine <=> Enzyme N6-(lipoyl)lysine. Enzyme N6-(dihydrolipoyl)lysine + NAD+ <=> Enzyme N6-(lipoyl)lysine + NADH + H+ (R07618, EC 1.8.1.4). Catalysed by dihydrolipoyl dehydrogenase: lpdA (NWV12_03550).
4) Succinyl-CoA <=> Succinate. ATP + Succinate + CoA <=> ADP + Orthophosphate + Succinyl-CoA (R00405, EC 6.2.1.5). Catalysed by succinyl-CoA synthetase alpha subunit: sucD (NWV12_06100); succinyl-CoA synthetase beta subunit: sucC (NWV12_06095).
5) Succinate <=> Fumarate. Quinone + Succinate <=> Hydroquinone + Fumarate (R02164, EC 1.3.5.1). Catalysed by succinate dehydrogenase flavoprotein subunit: sdhA (NWV12_06075); succinate dehydrogenase iron-sulfur subunit: sdhB (NWV12_06080); succinate dehydrogenase membrane anchor subunit: sdhD (NWV12_06070); succinate dehydrogenase flavoprotein subunit: frdA (NWV12_01915); succinate dehydrogenase subunit C: frdC (NWV12_01905); succinate dehydrogenase subunit D: frdD (NWV12_01900).
6) Fumarate <=> (S)-Malate. (S)-Malate <=> Fumarate + H2O (R01082, EC 4.2.1.2). Catalysed by fumarate hydratase D: fumD (NWV12_09210); fumarate hydratase, class I: fumA (NWV12_09515), fumA (NWV12_14110); fumarate hydratase, class II: fumC (NWV12_09520).
7) (S)-Malate <=> Oxaloacetate. (S)-Malate + NAD+ <=> Oxaloacetate + NADH + H+ (R00342, EC 1.1.1.37). Catalysed by malate dehydrogenase: mdh (NWV12_19715).

Pyruvate oxidation, pyruvate => acetyl-CoA (module M00307, complete in this genome):
1) Pyruvate + Thiamin diphosphate => 2-(alpha-Hydroxyethyl)thiamine diphosphate. Pyruvate + Thiamin diphosphate <=> 2-(alpha-Hydroxyethyl)thiamine diphosphate + CO2 (R00014, EC 1.2.4.1). Catalysed by pyruvate dehydrogenase E1 component: aceE (NWV12_03540).
2) 2-(alpha-Hydroxyethyl)thiamine diphosphate + Enzyme N6-(lipoyl)lysine <=> [Dihydrolipoyllysine-residue acetyltransferase] S-acetyldihydrolipoyllysine + Thiamin diphosphate (R03270, EC 1.2.4.1). Catalysed by pyruvate dehydrogenase E1 component: aceE.
3) [Dihydrolipoyllysine-residue acetyltransferase] S-acetyldihydrolipoyllysine <=> Acetyl-CoA + Enzyme N6-(dihydrolipoyl)lysine. Acetyl-CoA + Enzyme N6-(dihydrolipoyl)lysine <=> CoA + [Dihydrolipoyllysine-residue acetyltransferase] S-acetyldihydrolipoyllysine (R02569, EC 2.3.1.12). Catalysed by pyruvate dehydrogenase E2 component (dihydrolipoyllysine-residue acetyltransferase): aceF (NWV12_03545).
- Alternative to steps 1-3: Pyruvate => Acetyl-CoA. Pyruvate + CoA + NAD+ <=> Acetyl-CoA + CO2 + NADH + H+ (R00209, EC 1.2.1.104). Catalysed by pyruvate dehydrogenase E1 component: aceE; dihydrolipoyl dehydrogenase: lpdA; pyruvate dehydrogenase E2 component (dihydrolipoyllysine-residue acetyltransferase): aceF. Alternatively: 2 Reduced ferredoxin + Acetyl-CoA + CO2 + 2 H+ <=> 2 Oxidized ferredoxin + Pyruvate + CoA (R01196, EC 1.2.7.1). Catalysed by pyruvate-ferredoxin/flavodoxin oxidoreductase: nifJ (NWV12_11940). Alternatively: Pyruvate + CoA + Oxidized flavodoxin <=> Acetyl-CoA + CO2 + Reduced flavodoxin (R10866, EC 1.2.8.1). Catalysed by pyruvate-ferredoxin/flavodoxin oxidoreductase: nifJ.
4) Enzyme N6-(dihydrolipoyl)lysine <=> Enzyme N6-(lipoyl)lysine. Reaction R07618 (lpdA), as in step 3 of module M00011.

Citrate cycle, first carbon oxidation, oxaloacetate => 2-oxoglutarate (module M00010, complete in this genome):
1) Oxaloacetate + Acetyl-CoA <=> Citrate. Reaction R00351.
2) Citrate <=> Isocitrate. Citrate <=> cis-Aconitate + H2O (R01325, EC 4.2.1.3). Catalysed by aconitate hydratase 2 / 2-methylisocitrate dehydratase: acnB (NWV12_03565). Then: Isocitrate <=> cis-Aconitate + H2O (R01900, EC 4.2.1.3). Catalysed by aconitate hydratase 2 / 2-methylisocitrate dehydratase: acnB. Alternatively: Citrate <=> Isocitrate (R01324, EC 4.2.1.3). Catalysed by aconitate hydratase 2 / 2-methylisocitrate dehydratase: acnB.
3) Isocitrate => 2-Oxoglutarate. Isocitrate + NADP+ <=> Oxalosuccinate + NADPH + H+ (R01899, EC 1.1.1.42). Catalysed by isocitrate dehydrogenase: icd (NWV12_08310). Then: Oxalosuccinate <=> 2-Oxoglutarate + CO2 (R00268, EC 1.1.1.42). Catalysed by isocitrate dehydrogenase: icd. Alternatively: Isocitrate + NADP+ <=> 2-Oxoglutarate + CO2 + NADPH + H+ (R00267, EC 1.1.1.42). Catalysed by isocitrate dehydrogenase: icd.

Further reactions:
- Oxaloacetate => Phosphoenolpyruvate. ATP + Oxaloacetate <=> ADP + Phosphoenolpyruvate + CO2 (R00341, EC 4.1.1.49). Catalysed by phosphoenolpyruvate carboxykinase (ATP): pckA (NWV12_20415).

Modules complete in this genome:
- Citrate cycle, first carbon oxidation, oxaloacetate => 2-oxoglutarate (M00010)
- Citrate cycle, second carbon oxidation, 2-oxoglutarate => oxaloacetate (M00011)
- Gluconeogenesis, oxaloacetate => fructose-6P (M00003)
- Pyruvate oxidation, pyruvate => acetyl-CoA (M00307)
